Organism: Homo sapiens
Category: Metabolic

Reactions and transport:
1. NADH + Dihydroxyacetone phosphate + Hydrogen Ion => NAD + Glycerol 3-phosphate; catalysed by Glycerol-3-phosphate dehydrogenase [NAD(+)], cytoplasmic (GPD1)
2. Clupanodonoyl-CoA + Glycerol 3-phosphate => Coenzyme A + LPA(22:5(7Z,10Z,13Z,16Z,19Z)/0:0); catalysed by Glycerol-3-phosphate acyltransferase 1, mitochondrial (GPAM)
3. Stearoyl-CoA + LPA(22:5(7Z,10Z,13Z,16Z,19Z)/0:0) => Coenzyme A + PA(22:5(7Z,10Z,13Z,16Z,19Z)/18:0); catalysed by 1-acyl-sn-glycerol-3-phosphate acyltransferase alpha (AGPAT1)
4. Water + PA(22:5(7Z,10Z,13Z,16Z,19Z)/18:0) => Phosphate + DG(22:5(7Z,10Z,13Z,16Z,19Z)/18:0/0:0); catalysed by Phosphatidate phosphatase LPIN1 (LPIN1)
5. Clupanodonoyl-CoA + DG(22:5(7Z,10Z,13Z,16Z,19Z)/18:0/0:0) => Coenzyme A + TG(22:5(7Z,10Z,13Z,16Z,19Z)/18:0/22:5(7Z,10Z,13Z,16Z,19Z)); catalysed by Diacylglycerol O-acyltransferase 1 (DGAT1)

Linked pathways:
Glycolysis via Dihydroxyacetone phosphate

Proteins:
Glycerol-3-phosphate acyltransferase 1, mitochondrial (GPAM, Q9HCL2); Glycerol-3-phosphate dehydrogenase [NAD(+)], cytoplasmic (GPD1, P21695); 1-acyl-sn-glycerol-3-phosphate acyltransferase alpha (AGPAT1, Q99943); Diacylglycerol O-acyltransferase 1 (DGAT1, O75907); Phosphatidate phosphatase LPIN1 (LPIN1, Q14693)

Metabolites:
Clupanodonoyl-CoA; Coenzyme A; DG(22:5(7Z,10Z,13Z,16Z,19Z)/18:0/0:0); Dihydroxyacetone phosphate; Glycerol 3-phosphate; Hydrogen Ion; LPA(22:5(7Z,10Z,13Z,16Z,19Z)/0:0); NAD; NADH; PA(22:5(7Z,10Z,13Z,16Z,19Z)/18:0); Phosphate; Stearoyl-CoA; TG(22:5(7Z,10Z,13Z,16Z,19Z)/18:0/22:5(7Z,10Z,13Z,16Z,19Z)); Water

Summary:
A triglyceride (TG, triacylglycerol, TAG, or triacylglyceride) is an ester derived from glycerol and three fatty acids. Triglycerides are the main constituents of body fat in humans and other animals, as well as vegetable fat. They are also present in the blood to enable the bidirectional transference of adipose fat and blood glucose from the liver, and are a major component of human skin oils. (Wikipedia) De novo biosynthesis of triglycerides is also known as the phosphatidic acid pathway, and it is mainly associated with the liver and adipose tissue. All membrane-localized enzymes are coloured dark green in the image. First, dihydroxyacetone phosphate (or glycerone phosphate) from glycolysis is used by the cytosolic enzyme glycerol-3-phosphate dehydrogenase [NAD(+)] to synthesize sn-glycerol 3-phosphate. Second, the mitochondrial outer membrane enzyme glycerol-3-phosphate acyltransferase esterifies an acyl-group to the sn-1 position of sn-glycerol 3-phosphate to form 1-acyl-sn-glycerol 3-phosphate (lysophosphatidic acid or LPA). The next three steps are localized to the endoplasmic reticulum membrane. The enzyme 1-acyl-sn-glycerol-3-phosphate acyltransferase converts LPA into phosphatidic acid (1,2-diacyl-sn-glycerol 3-phosphate) by esterifying an acyl-group to the sn-2 position of the glycerol backbone. Next, magnesium-dependent phosphatidate phosphatase catalyzes the conversion of phosphatidic acid into diacylglycerol. Last, the enzyme diacylglycerol O-acyltransferase synthesizes triacylglycerol from diacylglycerol and a fatty acyl-CoA.

References:
PMID 18238778, PMID 21873652, PMID 16214399, PMID 8944226, PMID 24549054, PMID 7772607, PMID 14702039, PMID 17974005

Pathway: De Novo Triacylglycerol Biosynthesis TG(22:5(7Z,10Z,13Z,16Z,19Z)/18:0/22:5(7Z,10Z,13Z,16Z,19Z)) (SMP0026087, PW026962)